One subsystem of Bifidobacterium_longum_subsp__infantis_ATCC_15697_=_JCM_1222_SEED_model (Waschina/gapseqEval), a genome-scale metabolic model of Bifidobacterium longum: 9 reactions and 9 genes.
The model file names no subsystems; reactions are grouped by the subsystem or pathway that their identifiers have in BiGG, VMH, KEGG or MetaCyc, so a group may be only a fragment of its pathway.

1. (S)-2-Methyl-3-oxopropanoyl-CoA:pyruvate carboxyltransferase, EC 2.1.3.1
   Pyruvate + D-methylmalonyl-CoA <=> Oxaloacetate + Propionyl-CoA  (cytosol_0)
   Genes: fig|391904.5.peg.1465

2. Malonyl CoA pyruvate carboxytransferase, EC 2.1.3.1
   Pyruvate + Malonyl-CoA <=> Acetyl-CoA + Oxaloacetate  (cytosol_0)
   Genes: fig|391904.5.peg.1465

3. propanoyl CoA formate C propanoyltransferase, EC 2.3.1.-, 2.3.1.54
   CoA + 2-Oxobutyrate <=> Formate + Propionyl-CoA  (cytosol_0)
   Genes: fig|391904.5.peg.1723

4. propanoyl CoA phosphate propanoyltransferase, EC 2.3.1.-, 2.3.1.222, 2.3.1.8
   Phosphate + Propionyl-CoA <=> CoA + Propionyl phosphate  (cytosol_0)
   Genes: fig|391904.5.peg.1739

5. ATP propanoate phosphotransferase, EC 2.7.2.1, 2.7.2.15
   ATP + Propionate <=> ADP + Propionyl phosphate  (cytosol_0)
   Genes: fig|391904.5.peg.1740

6. 3 oxopropanoate NADP plus oxidoreductase CoA malonylating, EC 1.2.1.-, 1.2.1.18, 1.2.1.75
   NADP + CoA + 3-Oxopropanoate <=> NADPH + H+ + Malonyl-CoA  (cytosol_0)
   Genes: fig|391904.5.peg.167

7. Propane-1,2-diol:NAD+ oxidoreductase, EC 1.1.1.77
   NAD + 1,2-Propanediol <=> NADH + H+ + L-Lactaldehyde  (cytosol_0)
   Genes: fig|391904.5.peg.525 or fig|391904.5.peg.525

8. (2S,3R)-3-Hydroxybutane-1,2,3-tricarboxylate hydro-lyase, EC 4.2.1.99
   Methylisocitrate <=> H2O + cis-2-Methylaconitate  (cytosol_0)
   Genes: fig|391904.5.peg.936

9. 2-Hydroxybutyrate:NAD+ oxidoreductase, EC 1.1.1.27
   NAD + 2-Hydroxybutyrate <=> NADH + H+ + 2-Oxobutyrate  (cytosol_0)
   Genes: fig|391904.5.peg.1085 or fig|391904.5.peg.841

Subsystem: Propanoate metabolism